1311573.5 (emmamglass/PATHGENN): Biotin metabolism
Organism: Helicobacter pylori UM032
6 reactions and 5 genes.
The model file names no subsystems; reactions are grouped by the subsystem or pathway that their identifiers have in BiGG, VMH, KEGG or MetaCyc, so a group may be only a fragment of its pathway.
The model names genes by KEGG entries, such as hpyr:K747_12790. These are probably homologs, not this organism's own genes.

1. S-Adenosyl-L-Methionine:Malonyl-Coa O-Methyltransferase (rxn16385_c), EC 2.1.1.197
   S-Adenosyl-L-methionine + Malonyl-CoA <-> Malonyl-CoA methyl ester + S-Adenosyl-homocysteine  (cytosol)
   Genes: hpyr:K747_12790

2. Biotin:CoA ligase (AMP-forming) (rxn00792_c), EC 6.2.1.11, 6.3.4.10, 6.3.4.11
   BIOT + ATP -> Biotinyl-5-AMP + PPi  (cytosol)
   Genes: hpyr:K747_05335

3. Biotinyl-5'-AMP:apo-[carboxylase] ligase (AMP-forming) (rxn06864_c), EC 6.3.4.10, 6.3.4.11, 6.3.4.15
   Apo-[carboxylase] + Biotinyl-5-AMP <-> AMP + 2 H+ + Holo-[carboxylase]  (cytosol)
   Genes: hpyr:K747_05335

4. 6-Carboxyhexanoyl-Coa:L-Alanine C-Carboxyhexanoyltransferase (Decarboxylating) (rxn02297_c), EC 2.3.1.47
   Pimeloyl-CoA + L-Alanine + H+ <-> 8-Amino-7-oxononanoate + CoA + CO2  (cytosol)
   Genes: hpyr:K747_07070

5. 7,8-diaminonanoate transaminase (rxn27779_c), EC 2.6.1.62
   8-Amino-7-oxononanoate + S-Adenosyl-L-methionine <-> S-Adenosyl-4-methylthio-2-oxobutanoate + 7-8-Diaminononanoate  (cytosol)
   Genes: hpyr:K747_06005

6. 7,8-Diaminononanoate:carbon-dioxide cyclo-ligase (rxn27785_c), EC 6.3.3.3
   7-8-Diaminononanoate + ATP + CO2 -> Dethiobiotin + ADP + Phosphate + 3 H+  (cytosol)
   Genes: hpyr:K747_04215